Thiamine metabolism in Enterococcus faecalis B2949
Subsystem of AGORA2 Enterococcus faecalis B2949, a genome-scale metabolic model of Enterococcus faecalis B2949, version 2.01. It holds 9 reactions and 10 genes.

1. tRNA uracil 4-sulfurtransferase
   Adenylyl-[ThiS protein] + S-sulfanylcysteine-[IscS protein] + NADPH <=> AMP + HS-[IscS protein] + NADP+ + Thiocarboxy-[ThiS protein]  (cytosol)
   Genes: 1157394.3.2743_15.peg

2. thiazole phosphate synthesis
   ATP + L-cysteine + 1-deoxy-D-xylulose 5-phosphate + L-tyrosine => 4-Hydroxy-benzyl alcohol + 4-Methyl-5-(2-phosphoethyl)-thiazole + L-alanine + AMP + CO2 + H2O + H+ + Diphosphate  (cytosol)
   Genes: unknown genes and (SOU_RS15835 or SOU_RS13880) and unknown genes

3. thiamine-phosphate diphosphorylase, EC 2.5.1.3
   2-Methyl-4-amino-5-hydroxymethylpyrimidine diphosphate + 4-Methyl-5-(2-phosphoethyl)-thiazole + H+ => Diphosphate + Thiamin monophosphate  (cytosol)
   Genes: SOU_RS16790

4. Thiamine-phosphate diphosphorylase
   2-Methyl-4-amino-5-hydroxymethylpyrimidine diphosphate + 4-Methyl-5-[2-(phosphonooxy)ethyl]-1,3-thiazole-2-carboxylate + 2 H+ <=> CO2 + Diphosphate + Thiamin monophosphate  (cytosol)
   Genes: 1157394.3.2593_5.peg

5. Thiamin Pyrophosphokinase (Ec 2.7.6.2)
   ATP + Thiamin => AMP + H+ + Thiamine diphosphate  (cytosol)
   Genes: SOU_RS18770

6. thiaminase, EC 3.5.99.2
   H2O + Thiamin => 4-Amino-5-hydroxymethyl-2-methylpyrimidine + 4-Methyl-5-(2-hydroxyethyl)-thiazole + H+  (cytosol)
   Genes: SOU_RS16745

7. hydroxymethylpyrimidine kinase (ATP), EC 2.7.1.49
   4-Amino-5-hydroxymethyl-2-methylpyrimidine + ATP => 4-Amino-2-methyl-5-phosphomethylpyrimidine + ADP + H+  (cytosol)
   Genes: SOU_RS16785

8. phosphomethylpyrimidine kinase, EC 2.7.4.7
   4-Amino-2-methyl-5-phosphomethylpyrimidine + ATP => 2-Methyl-4-amino-5-hydroxymethylpyrimidine diphosphate + ADP  (cytosol)
   Genes: 1157394.3.2592_18.peg

9. hydroxyethylthiazole kinase, EC 2.7.1.50
   4-Methyl-5-(2-hydroxyethyl)-thiazole + ATP => 4-Methyl-5-(2-phosphoethyl)-thiazole + ADP + H+  (cytosol)
   Genes: SOU_RS16795

Genes: SOU_RS16795, SOU_RS16785, 1157394.3.2592_18.peg, 1157394.3.2743_15.peg, SOU_RS15835, SOU_RS13880, SOU_RS18770, SOU_RS16745, SOU_RS16790, 1157394.3.2593_5.peg